Nicotinate and Nicotinamide in an organism or community that the file does not name
Subsystem of CLasIshi_M15 (cristalzucsd/Liberibacter), a genome-scale metabolic model of an organism or community that the file does not name. It holds 8 reactions and 7 genes.

- O2 + L-Aspartate → H+ + Hydrogen peroxide + Iminoaspartate in the unknownCompartment1. L-aspartate oxidase (EC 1.4.3.16), encoded by VBICanLib130745_0992.
- Iminoaspartate + Dihydroxyacetone phosphate → 2 H2O + Phosphate + Quinolinate in the unknownCompartment1. Quinolinate synthase (EC 2.5.1.72), no gene assigned.
- 2 H+ + 5-Phospho-alpha-D-ribose 1-diphosphate + Quinolinate → CO2 + Diphosphate + Nicotinate D-ribonucleotide in the unknownCompartment1. Nicotinate-nucleotide diphosphorylase (carboxylating) (EC 2.4.2.19), no gene assigned.
- H+ + ATP + Nicotinate D-ribonucleotide ⇌ Diphosphate + Deamino-NAD+ in the unknownCompartment1. Nicotinate-nucleotide adenylyltransferase (EC 2.7.7.1, 2.7.7.18), encoded by VBICanLib130745_0598.
- ATP + H2O + L-Glutamine + Deamino-NAD+ → H+ + NAD+ + AMP + Diphosphate + L-Glutamate in the unknownCompartment1. Nicotinate-mononucleotide adenylyltransferase (EC 6.3.5.1), encoded by VBICanLib130745_0598.
- ATP + NAD+ → NADP+ + H+ + ADP in the unknownCompartment1. NAD kinase (EC 2.7.1.23), encoded by VBICanLib130745_0491.
- ATP + H2O + 5-Phospho-alpha-D-ribose 1-diphosphate + Nicotinate → ADP + Diphosphate + Phosphate + Nicotinate D-ribonucleotide in the unknownCompartment1. Nicotinic acid mononucleotide pyrophosphorylase (EC 6.3.4.21), encoded by VBICanLib130745_0371.
- NADPH + NAD+ ⇌ NADP+ + NADH in the unknownCompartment1. NAD transhydrogenase (EC 1.6.1.1, 1.6.1.2, 1.6.1.3), encoded by VBICanLib130745_0569 or VBICanLib130745_1002 or VBICanLib130745_1004.